One subsystem of Lactobacillus ruminis strain PEL65 (Tjmoutinho/Lactobacillus), a genome-scale metabolic model of Ligilactobacillus ruminis: 7 reactions and 8 genes.
The model file names no subsystems; reactions are grouped by the subsystem or pathway that their identifiers have in BiGG, VMH, KEGG or MetaCyc, so a group may be only a fragment of its pathway.

- 2 Cytochrome c3+ + D-Lactate <=> Pyruvate + 2 H+ + 2 Cytochrome c2+ in the cytosol. (R)-Lactate:ferricytochrome-c 2-oxidoreductase (EC 1.1.2.4), encoded by 1623_._14_._peg_._1718.
- NAD + D-Lactate <=> NADH + Pyruvate + H+ in the cytosol. (R)-Lactate:NAD+ oxidoreductase (EC 1.1.1.28), encoded by 1623_._14_._peg_._1718 or 1623_._14_._peg_._1718.
- 2 Cytochrome c3+ + L-Lactate <=> Pyruvate + 2 H+ + 2 Cytochrome c2+ in the cytosol. (S)-Lactate:ferricytochrome-c 2-oxidoreductase (EC 1.1.2.3), encoded by 1623_._14_._peg_._1061 or 1623_._14_._peg_._1798.
- Acetyl-CoA + Formate <=> CoA + Pyruvate in the cytosol. Acetyl-CoA:formate C-acetyltransferase (EC 2.3.1.54), encoded by 1623_._14_._peg_._1129 or 1623_._14_._peg_._1130.
- Oxaloacetate + H+ => CO2 + Pyruvate in the cytosol. oxaloacetate carboxy-lyase (pyruvate-forming) (EC 1.1.1.38, 1.1.1.40, 4.1.1.112), encoded by 1623_._14_._peg_._1461.
- H2O + Acetylphosphate => Phosphate + Acetate + H+ in the cytosol. Acetyl phosphate phosphohydrolase (EC 3.6.1.7), encoded by 1623_._14_._peg_._1900 or 1623_._14_._peg_._667.
- H2O + NADP + 2-Oxopropanal => NADPH + Pyruvate + 2 H+ in the cytosol. 2-Oxopropanal:NADP+ oxidoreductase (EC 1.2.1.49), no gene assigned.

Genes: 1623_._14_._peg_._1718, 1623_._14_._peg_._1461, 1623_._14_._peg_._1061, 1623_._14_._peg_._1798, 1623_._14_._peg_._1900, 1623_._14_._peg_._667, 1623_._14_._peg_._1129, 1623_._14_._peg_._1130

Subsystem: Pyruvate metabolism